One subsystem of KBase model GCF_000218565.1, a genome-scale metabolic model of Afipia carboxidovorans OM5: 18 reactions and 27 genes.
The model file names no subsystems; reactions are grouped by the subsystem or pathway that their identifiers have in BiGG, VMH, KEGG or MetaCyc, so a group may be only a fragment of its pathway.

1. (R)-Glycerate:NAD+ oxidoreductase, EC 1.1.1.60
   NAD + Glycerate ⇌ NADH + H+ + Tartronate semialdehyde  (cytosol)
   Genes: OCA5_RS07570
   KEGG R01745

2. hydroxypyruvate aldose-ketose-isomerase, EC 5.3.1.22
   Hydroxypyruvate ⇌ Tartronate semialdehyde  (cytosol)
   Genes: OCA5_RS07565
   KEGG R01394

3. (R)-Glycerate:NADP+ oxidoreductase, EC 1.1.1.60
   NADP + Glycerate ⇌ NADPH + H+ + Tartronate semialdehyde  (cytosol)
   Genes: OCA5_RS07570
   KEGG R01747

4. isocitrate glyoxylate-lyase (succinate-forming), EC 4.1.3.1
   Isocitrate ⇌ Succinate + Glyoxalate  (cytosol)
   Genes: OCA5_RS05410
   KEGG R00479

5. Glycolate:NADP+ oxidoreductase, EC 1.1.1.26, 1.1.1.79
   NADP + Glycolate ⇌ NADPH + Glyoxalate + H+  (cytosol)
   Genes: OCA5_RS00200
   KEGG R00465

6. Glycolate:NAD+ oxidoreductase, EC 1.1.1.26, 1.1.1.29, 1.1.99.14
   NAD + Glycolate ⇌ NADH + Glyoxalate + H+  (cytosol)
   Genes: OCA5_RS00200
   KEGG R00717

7. aldehyde dehydrogenase (glyoxylate, NAD)
   H2O + NAD + Glyoxalate ⇌ NADH + 2 H+ + Oxalate  (cytosol)
   Genes: OCA5_RS14420 and OCA5_RS05190 and OCA5_RS06730 and OCA5_RS04810

8. glyoxylate carboxy-lyase (dimerizing; tartronate-semialdehyde-forming), EC 4.1.1.47
   2 Glyoxalate + H+ → CO2 + Tartronate semialdehyde  (cytosol)
   Genes: OCA5_RS07560
   KEGG R00013

9. (R)-3-Hydroxybutanoyl-CoA:NADP+ oxidoreductase, EC 1.1.1.36
   NADP + (R)-3-Hydroxybutanoyl-CoA ⇌ NADPH + H+ + Acetoacetyl-CoA  (cytosol)
   Genes: OCA5_RS15500 and OCA5_RS02035
   KEGG R01977

10. hydrogen-peroxide:hydrogen-peroxide oxidoreductase, EC 1.11.1.21, 1.11.1.6
   2 H2O2 → 2 H2O + O2  (cytosol)
   Genes: OCA5_RS00170
   KEGG R00009

11. tartrate dehydrogenase, EC 1.1.1.93
   NAD + Tartrate ⇌ NADH + H+ + Oxaloglycolate  (cytosol)
   Genes: OCA5_RS00770 and OCA5_RS10565
   KEGG R06180

12. meso-Tartaric acid:NAD+ oxidoreductase, EC 1.1.1.93
   NAD + meso-Tartrate ⇌ NADH + H+ + Oxaloglycolate  (cytosol)
   Genes: OCA5_RS00770 and OCA5_RS10565
   KEGG R02545

13. 10-Formyltetrahydrofolate amidohydrolase, EC 3.5.1.10
   H2O + 10-Formyltetrahydrofolate → Formate + H+ + Tetrahydrofolate  (cytosol)
   Genes: OCA5_RS13410
   KEGG R00944

14. Formate:NAD+ oxidoreductase, EC 1.17.1.9, 1.2.1.2
   NAD + Formate → NADH + CO2  (cytosol)
   Genes: (OCA5_RS06585 and OCA5_RS06590 and OCA5_RS14150 and OCA5_RS14145) or OCA5_RS14135 or (OCA5_RS06595 and OCA5_RS14140) or OCA5_RS07020
   KEGG R00519

15. L-Glutamate:ferredoxin oxidoreductase (transaminating), EC 1.4.7.1
   2 L-Glutamate + 2 Oxidizedferredoxin ⇌ 2-Oxoglutarate + L-Glutamine + 2 H+ + 2 Reducedferredoxin  (cytosol)
   Genes: OCA5_RS02310
   KEGG R00021

16. 2-Phosphoglycolate phosphohydrolase, EC 3.1.3.18
   H2O + 2-Phosphoglycolate → Phosphate + Glycolate  (cytosol)
   Genes: OCA5_RS17325 and OCA5_RS07715
   KEGG R01334

17. Glycolate:oxygen 2-oxidoreductase, EC 1.1.3.15
   O2 + Glycolate → H2O2 + Glyoxalate  (cytosol)
   Genes: OCA5_RS04210
   KEGG R00475

18. glycolaldehyde:NAD+ oxidoreductase, EC 1.2.1.21
   H2O + NAD + Glycolaldehyde → NADH + 2 H+ + Glycolate  (cytosol)
   KEGG R01333

Genes: OCA5_RS07570, OCA5_RS05410, OCA5_RS00200, OCA5_RS07565, OCA5_RS15500, OCA5_RS02035, OCA5_RS14420, OCA5_RS05190, OCA5_RS06730, OCA5_RS04810, OCA5_RS00170, OCA5_RS07560, OCA5_RS00770, OCA5_RS10565, OCA5_RS04210, OCA5_RS13410, OCA5_RS02310, OCA5_RS06585, OCA5_RS06590, OCA5_RS14150, OCA5_RS14145, OCA5_RS14135, OCA5_RS06595, OCA5_RS14140, OCA5_RS07020, OCA5_RS17325, OCA5_RS07715

Subsystem: Glyoxylate and dicarboxylate metabolism